One subsystem of CHCC4895 (Chrats-Melkonian/mi_cheese), a genome-scale metabolic model of an organism or community that the file does not name: 6 reactions and 6 genes.
The model file names no subsystems; reactions are grouped by the subsystem or pathway that their identifiers have in BiGG, VMH, KEGG or MetaCyc, so a group may be only a fragment of its pathway.

1. N-acetylglucosamine kinase, EC 2.7.1.59
   N-Acetyl-D-glucosamine + ATP -> N-Acetyl-D-glucosamine 6-phosphate + ADP + H+  (cytosol)
   Genes: CHCC4895_ID_17_37

2. Murein D,D-endopeptidase (murein4px4p) (periplasm)
   H2O + Two disacharide linked murein units, tetrapeptide corsslinked tetrapeptide (A2pm->D-ala) (middle of chain) -> Two linked disacharide tetrapeptide murein units (uncrosslinked, middle of chain)  (periplasm)

3. Murein lytic transglycosylase (murein3p3p) (periplasm)
   Two linked disacharide tripeptide murein units (uncrosslinked, middle of chain) -> 2 N-Acetyl-D-glucosamine(anhydrous)N-Acetylmuramyl-tripeptide  (periplasm)

4. N-Acetyl-D-glucosamine(anhydrous)N-Acetylmuramyl-tripeptide amidase (periplasm)
   N-Acetyl-D-glucosamine(anhydrous)N-Acetylmuramyl-tripeptide + H2O -> L-alanine-D-glutamate-meso-2,6-diaminoheptanedioate + N-Acetyl-D-glucosamine(anhydrous)N-Acetylmuramic acid  (periplasm)

5. Tripeptide (LalaDgluMdap) transport via ABC system (periplasm)
   ATP [cytosol] + H2O [cytosol] + L-alanine-D-glutamate-meso-2,6-diaminoheptanedioate [periplasm] -> L-alanine-D-glutamate-meso-2,6-diaminoheptanedioate [cytosol] + ADP [cytosol] + H+ [cytosol] + Phosphate [cytosol]
   Genes: (CHCC4895_ID_1_49 and CHCC4895_ID_1_50 and CHCC4895_ID_8_43) or (CHCC4895_ID_1_50 and CHCC4895_ID_8_43 and CHCC4895_ID_8_48) or (CHCC4895_ID_1_49 and CHCC4895_ID_1_50 and CHCC4895_ID_8_39 and CHCC4895_ID_8_43)

6. UDP-N-acetylmuramate:L-alanyl-gamma-D-glutamyl-meso-diaminopimelate ligase
   L-alanine-D-glutamate-meso-2,6-diaminoheptanedioate + ATP + UDP-N-acetylmuramate -> ADP + H+ + Phosphate + UDP-N-acetylmuramoyl-L-alanyl-D-gamma-glutamyl-meso-2,6-diaminopimelate  (cytosol)

Genes: CHCC4895_ID_1_49, CHCC4895_ID_1_50, CHCC4895_ID_8_43, CHCC4895_ID_8_48, CHCC4895_ID_8_39, CHCC4895_ID_17_37

Subsystem: Murein Recycling